pyrimidine deoxyribonucleotides de novo biosynthesis III in an organism or community that the file does not name
Subsystem of Model Exported from COBRA Toolbox (duartetorreserick/Genome-scale_metabolic_reconstruction), a genome-scale metabolic model of an organism or community that the file does not name. It holds 6 reactions and 22 genes.
The model file names no subsystems; reactions are grouped by the subsystem or pathway that their identifiers have in BiGG, VMH, KEGG or MetaCyc, so a group may be only a fragment of its pathway.

reaction | equation | compartment | EC | gene rule | PMID
ATP:nucleoside-diphosphate phosphatransferase | ATP + dUDP -> ADP + dUTP | cytosol | 2.7.4.6 | G_PHVUL.002G297900 or G_PHVUL.003G208500 or G_PHVUL.010G128100 or G_PHVUL.010G045400 | -
dUTP nucleotidohydrolase | H2O + dUTP -> H+ + diphosphate + dUMP | cytosol | 3.6.1.23, 3.6.1.9 | G_PHVUL.008G243100 or G_PHVUL.002G303900 or G_PHVUL.007G236950 or G_PHVUL.004G176900 or G_PHVUL.011G014800 or G_PHVUL.003G210800 | -
CTP diphosphohydrolase | H2O + CTP -> H+ + phosphate + CDP | cytosol | 3.6.1.15 | G_PHVUL.002G120700 or G_PHVUL.002G116601 or G_PHVUL.002G084900 or G_PHVUL.006G017211 or G_PHVUL.001G096900 or G_PHVUL.001G100100 or G_PHVUL.001G099900 or G_PHVUL.004G077550 or G_PHVUL.005G092700 or G_PHVUL.003G279000 or G_PHVUL.003G202500 | -
ATP:dTMP phosphotransferase | ATP + dTMP -> ADP + dTDP | cytosol | 2.7.4.12, 2.7.4.13, 2.7.4.9 | G_PHVUL.005G072200 | -
ATP:nucleoside-diphosphate phosphatransferase | ATP + dTDP -> ADP + dTTP | cytosol | 2.7.4.6 | - | -
ATP:nucleoside-diphosphate phosphatransferase | ATP + dCDP -> ADP + dCTP | cytosol | 2.7.4.6 | G_PHVUL.002G297900 or G_PHVUL.003G208500 or G_PHVUL.010G128100 or G_PHVUL.010G045400 | -

Genes: G_PHVUL.002G297900, G_PHVUL.003G208500, G_PHVUL.010G128100, G_PHVUL.010G045400, G_PHVUL.008G243100, G_PHVUL.002G303900, G_PHVUL.007G236950, G_PHVUL.004G176900, G_PHVUL.011G014800, G_PHVUL.003G210800, G_PHVUL.002G120700, G_PHVUL.002G116601, G_PHVUL.002G084900, G_PHVUL.006G017211, G_PHVUL.001G096900, G_PHVUL.001G100100, G_PHVUL.001G099900, G_PHVUL.004G077550, G_PHVUL.005G092700, G_PHVUL.003G279000, G_PHVUL.003G202500, G_PHVUL.005G072200